Pentose phosphate pathway in an organism or community that the file does not name
Subsystem of draft (petemeng/metagenomics-best-practices), a genome-scale metabolic model of an organism or community that the file does not name. It holds 9 reactions and 7 genes.
The model file names no subsystems; reactions are grouped by the subsystem or pathway that their identifiers have in BiGG, VMH, KEGG or MetaCyc, so a group may be only a fragment of its pathway.

1. Beta-D-Glucose-6-phosphate NADP+ 1-oxoreductase, EC 1.1.1.363, 1.1.1.49
   Beta D glucose 6 phosphate + Nicotinamide adenine dinucleotide phosphate => 6-phospho-D-glucono-1,5-lactone + H+ + Nicotinamide adenine dinucleotide phosphate - reduced  (cytosol)
   Genes: TRUNC_070__k141_31077_2

2. Glucose 6-phosphate dehydrogenase, EC 1.1.1.363, 1.1.1.49
   D-Glucose 6-phosphate + Nicotinamide adenine dinucleotide phosphate <=> 6-phospho-D-glucono-1,5-lactone + H+ + Nicotinamide adenine dinucleotide phosphate - reduced  (cytosol)
   Genes: TRUNC_070__k141_31077_2

3. 6-phosphogluconolactonase, EC 3.1.1.31
   6-phospho-D-glucono-1,5-lactone + H2O => 6-Phospho-D-gluconate + H+  (cytosol)
   Genes: TRUNC_070__k141_12914_15

4. Phosphogluconate dehydrogenase, EC 1.1.1.351, 1.1.1.44
   6-Phospho-D-gluconate + Nicotinamide adenine dinucleotide phosphate => CO2 + Nicotinamide adenine dinucleotide phosphate - reduced + D-Ribulose 5-phosphate  (cytosol)
   Genes: TRUNC_070__k141_31077_3

5. Ribose-5-phosphate isomerase, EC 5.3.1.6
   Alpha-D-Ribose 5-phosphate <=> D-Ribulose 5-phosphate  (cytosol)
   Genes: TRUNC_070__k141_33607_17

6. Transketolase, EC 2.2.1.1
   Alpha-D-Ribose 5-phosphate + D-Xylulose 5-phosphate <=> Glyceraldehyde 3-phosphate + Sedoheptulose 7-phosphate  (cytosol)
   Genes: TRUNC_070__k141_55353_12

7. Transketolase, EC 2.2.1.1
   D-Erythrose 4-phosphate + D-Xylulose 5-phosphate <=> D-Fructose 6-phosphate + Glyceraldehyde 3-phosphate  (cytosol)
   Genes: TRUNC_070__k141_55353_12

8. Phosphofructokinase (s7p), EC 2.7.1.11
   ATP + Sedoheptulose 7-phosphate => ADP + H+ + Sedoheptulose 1,7-bisphosphate  (cytosol)
   Genes: TRUNC_070__k141_52732_3

9. Sedoheptulose 1,7-bisphosphate D-glyceraldehyde-3-phosphate-lyase, EC 4.1.2.13
   Sedoheptulose 1,7-bisphosphate <=> Dihydroxyacetone phosphate + D-Erythrose 4-phosphate  (cytosol)
   Genes: TRUNC_070__k141_55353_16